Sulfur relay system - Winogradskyella sp. J14-2
KEGG pathway wij04122
Organism: Winogradskyella sp. J14-2 (Prokaryotes > Bacteria > Bacteroidota > Winogradskyella)
The steps and any description are KEGG's general ones. This genome's genes are matched to them by orthology.
Class: Genetic Information Processing > Folding, sorting and degradation

Ubiquitin and ubiquitin-like proteins (Ubls) are signalling messengers that control many cellular functions, such as cell proliferation, apoptosis, and DNA repair. It is suggested that Ub-protein modification evolved from prokaryotic sulfurtransfer systems. Molybdenum cofactor (Moco) and thiamin are sulfur-containing cofactors whose biosynthesis includes a key sulfur transfer step that uses unique sulfur carrier proteins, MoaD and ThiS. Ubiquitin, MoaD, and ThiS are all structurally related proteins whose C-termini are activated through adenylation by homologous E1-like enzymes. s2T biosynthesis may share similar chemistry with Moco and thiamin synthesis. In Saccharomyces cerevisiae, Urm1 and Uba4 function as part of a ubl protein conjugation system, though they have sequence homology to bacterial sulfur-transfer enzymes and the ability to function in sulfur transfer.

## Genes
BWZ20_01050: cysteine desulfurase [K04487; EC 2.8.1.7]
BWZ20_04405: tRNA 2-thiouridine(34) synthase MnmA [K00566; EC 2.8.1.13]
